Nucleotide interconversion in Bacteroides stercoris ATCC 43183
Subsystem of AGORA2 Bacteroides stercoris ATCC 43183, a genome-scale metabolic model of Bacteroides stercoris ATCC 43183, version 2.01. It holds 53 reactions and 30 genes.

1. 2,3-Cyclic UMP 3-nucleotidohydrolase, EC 3.1.4.16
   2,3-cyclic UMP(1-) + H2O => 3-UMP(2-) + H+  (cytosol)
   Genes: 449673.7.peg.1400 or 449673.7.peg.1738
   MetaNetX MNXR34

2. 2,3-Cyclic CMP 3-nucleotidohydrolase, EC 3.1.4.16
   2,3-Cyclic CMP + H2O => 3-cmp + H+  (cytosol)
   Genes: 449673.7.peg.1400 or 449673.7.peg.1738
   MetaNetX MNXR35

3. 2,3-Cyclic AMP 3-nucleotidohydrolase, EC 3.1.4.16
   2,3-Cyclic AMP + H2O => 3-AMP(2-) + H+  (cytosol)
   Genes: 449673.7.peg.1400 or 449673.7.peg.1738
   MetaNetX MNXR36

4. 2,3-Cyclic GMP 3-nucleotidohydrolase, EC 3.1.4.16
   2,3-Cyclic GMP + H2O => 3-GMP + H+  (cytosol)
   Genes: 449673.7.peg.1400 or 449673.7.peg.1738
   MetaNetX MNXR37

5. Adenylate Kinase, EC 2.7.4.3
   AMP + ATP <=> 2 ADP  (cytosol)
   Genes: 449673.7.3177_17.peg
   Rhea 12976; KEGG R00127; MetaNetX MNXR95450

6. adenylate kinase (dTTP)
   AMP + dTTP <=> ADP + dTDP  (cytosol)
   Genes: 449673.7.3177_17.peg

7. Adentylate Kinase (GTP), EC 2.7.4.10, 2.7.4.4
   AMP + GTP <=> ADP + GDP  (cytosol)
   Genes: 449673.7.3177_17.peg
   MetaNetX MNXR95452

8. Adenylyl-Selenate Kinase, EC 2.7.1.25
   Adenylylselenate + ATP => 3-Phosphoadenylylselenate + ADP + H+  (cytosol)
   Genes: 449673.7.peg.1633
   MetaNetX MNXR68294

9. Adenylosuccinate Synthase, EC 6.3.4.4
   L-aspartate + GTP + IMP => N6-(1,2-Dicarboxyethyl)-AMP + GDP + 2 H+ + phosphate  (cytosol)
   Genes: 449673.7.1320.peg
   Rhea 15756; KEGG R01135; MetaNetX MNXR95495

10. AMP nucleosidase, EC 3.2.2.4
   AMP + H2O => Adenine + alpha-D-Ribose 5-phosphate  (cytosol)
   Genes: 449673.7.peg.1266
   MetaNetX MNXR68363

11. Purine-Nucleoside Phosphorylase (Adenosine), EC 2.4.2.1
   Adenosine + phosphate <=> Adenine + alpha-D-Ribose 1-phosphate  (cytosol)
   Genes: 449673.7.peg.237 or 449673.7.peg.2569
   Rhea 27645; KEGG R01561; MetaNetX MNXR103343

12. Purine-Nucleoside Phosphorylase (Xanthosine), EC 2.4.2.-, 2.4.2.1
   phosphate + xanthosine <=> alpha-D-Ribose 1-phosphate + Xanthine  (cytosol)
   Genes: 449673.7.peg.237 or 449673.7.peg.2569
   Rhea 27641; KEGG R02297; MetaNetX MNXR103349

13. 3, 5-Bisphosphate Nucleotidase, EC 3.1.3.7, 3.1.3.97
   H2O + adenosine 3,5-bismonophosphate(4-) => AMP + phosphate  (cytosol)
   Genes: 449673.7.peg.1631
   Rhea 10043; KEGG R00188; MetaNetX MNXR96321

14. CTP Synthase (NH3), EC 6.3.4.2
   ATP + Ammonium + UTP => ADP + CTP + 2 H+ + phosphate  (cytosol)
   Genes: 449673.7.peg.1088
   Rhea 16600; KEGG R00571; MetaNetX MNXR96944

15. adenylate kinase (CTP)
   AMP + CTP <=> ADP + CDP  (cytosol)
   Genes: 449673.7.3177_17.peg

16. Cytidylate Kinase (CMP), EC 2.7.4.14, 2.7.4.25
   ATP + CMP <=> ADP + CDP  (cytosol)
   Genes: 449673.7.peg.2769 or 449673.7.peg.2818
   Rhea 11603; KEGG R00512; MetaNetX MNXR97047

17. ribonucleoside-triphosphate reductase (CTP), EC 1.17.4.2
   CTP + Reduced thioredoxin => dCTP + H2O + Oxidized thioredoxin  (cytosol)
   Genes: 449673.7.peg.686
   KEGG R02022; MetaNetX MNXR104076

18. adenylate kinase (dCTP)
   AMP + dCTP <=> ADP + dCDP  (cytosol)
   Genes: 449673.7.3177_17.peg

19. Cytidylate Kinase (dCMP), EC 2.7.4.13, 2.7.4.14, 2.7.4.25
   ATP + dCMP <=> ADP + dCDP  (cytosol)
   Genes: 449673.7.peg.2769 or 449673.7.peg.2818
   Rhea 25097; KEGG R01665; MetaNetX MNXR97053

20. ATPcytidine 5-Phosphotransferase, EC 2.7.1.213, 2.7.1.48
   ATP + Cytidine => ADP + CMP + H+  (cytosol)
   Genes: 449673.7.peg.1503 or 449673.7.peg.1835
   Rhea 24677; KEGG R00513; MetaNetX MNXR97041

21. cytidine kinase (GTP), EC 2.7.1.213, 2.7.1.48
   Cytidine + GTP => CMP + GDP + H+  (cytosol)
   Genes: 449673.7.peg.1503 or 449673.7.peg.1835
   Rhea 28165; KEGG R00517; MetaNetX MNXR97042

22. ITPcytidine 5-phosphotransferase, EC 2.7.4.14
   Cytidine + ITP(3-) => CMP + H+ + IDP(3-)  (cytosol)
   Genes: 449673.7.peg.2769 or 449673.7.peg.2818
   MetaNetX MNXR73711

23. UTPcytidine 5-phosphotransferase, EC 2.7.1.48
   Cytidine + UTP => CMP + H+ + UDP  (cytosol)
   Genes: 449673.7.peg.1503 or 449673.7.peg.1835
   MetaNetX MNXR73672

24. Deoxyguanylate Kinase (dGMP:ATP), EC 2.7.4.12, 2.7.4.13, 2.7.4.8
   ATP + dGMP <=> ADP + dGDP  (cytosol)
   Genes: 449673.7.peg.2702
   Rhea 12700; KEGG R02090; MetaNetX MNXR97320

25. adenylate kinase (dGTP)
   AMP + dGTP <=> ADP + dGDP  (cytosol)
   Genes: 449673.7.3177_17.peg

26. Deoxyuridine Kinase (ATP:Deoxyuridine), EC 2.7.1.145, 2.7.1.21
   ATP + Deoxyuridine => ADP + dUMP + H+  (cytosol)
   Genes: 449673.7.peg.635
   Rhea 28209; KEGG R02099; MetaNetX MNXR97817

27. Thymidylate Synthase, EC 2.1.1.45
   dUMP + 5,10-Methylenetetrahydrofolate => 7,8-Dihydrofolate + dTMP  (cytosol)
   Genes: 449673.7.2756_20.peg
   KEGG R02101; MetaNetX MNXR104889

28. DTMP Kinase, EC 2.7.4.12, 2.7.4.13, 2.7.4.9
   ATP + dTMP => ADP + dTDP  (cytosol)
   Rhea 13520; KEGG R02094; MetaNetX MNXR97804

29. ATP:dUMP Phosphotransferase, EC 3.2.1.18
   ATP + dUMP <=> ADP + dUDP  (cytosol)
   Genes: 449673.7.peg.3015
   MetaNetX MNXR70065

30. adenylate kinase (dUTP)
   AMP + dUTP <=> ADP + dUDP  (cytosol)
   Genes: 449673.7.3177_17.peg

31. Deoxyuridine Phosphorylase, EC 2.4.2.1, 2.4.2.2, 2.4.2.3, 2.4.2.4
   Deoxyuridine + phosphate <=> 2-Deoxy-D-ribose 1-phosphate + uracil  (cytosol)
   Genes: 449673.7.peg.237 or 449673.7.peg.2569
   Rhea 22827; KEGG R02484; MetaNetX MNXR97818

32. IMP Dehydrogenase, EC 1.1.1.205
   H2O + IMP + NAD+ => H+ + NADH + Xanthosine 5-phosphate  (cytosol)
   Genes: 449673.7.3151_19.peg
   Rhea 11711; KEGG R01130; MetaNetX MNXR100830

33. GMP Synthase, EC 6.3.5.2
   ATP + L-glutamine + H2O + Xanthosine 5-phosphate => AMP + L-glutamate + GMP + 2 H+ + Diphosphate  (cytosol)
   Genes: 449673.7.3397_17.peg
   Rhea 11683; KEGG R01231; MetaNetX MNXR100384

34. Guanylate Kinase (GMP:ATP), EC 2.7.4.8
   ATP + GMP <=> ADP + GDP  (cytosol)
   Genes: 449673.7.peg.2702
   Rhea 20783; KEGG R00332; MetaNetX MNXR100144

35. guanylate kinase (GMPdATP), EC 2.7.4.8
   dATP + GMP <=> dADP + GDP  (cytosol)
   Genes: 449673.7.peg.2702
   MetaNetX MNXR69139

36. adenylate kinase (dATP)
   AMP + dATP <=> ADP + dADP  (cytosol)
   Genes: 449673.7.3177_17.peg

37. ATP:AMP Phosphotransferase Ec:2.7.4.11
   ATP + dAMP(2-) <=> ADP + dADP  (cytosol)
   Genes: 449673.7.peg.3177
   MetaNetX MNXR68634

38. 5-Nucleotidase (GMP), EC 3.1.3.5
   GMP + H2O => Guanosine + phosphate  (cytosol)
   Genes: 449673.7.peg.1738 or (449673.7.peg.380 and 449673.7.peg.381)
   Rhea 27717; KEGG R01227; MetaNetX MNXR100381

39. 5-Nucleotidase (XMP), EC 3.1.3.5
   H2O + Xanthosine 5-phosphate => phosphate + xanthosine  (cytosol)
   Genes: 449673.7.peg.1738 or (449673.7.peg.380 and 449673.7.peg.381)
   Rhea 28533; KEGG R02719; MetaNetX MNXR102029

40. 5-Nucleotidase (dAMP), EC 3.1.3.5, 3.1.3.89
   dAMP(2-) + H2O => 2-deoxyadenosine + phosphate  (cytosol)
   Genes: 449673.7.peg.1738 or (449673.7.peg.380 and 449673.7.peg.381)
   Rhea 29374; KEGG R02088; MetaNetX MNXR102036

41. 5-Nucleotidase (AMP), EC 3.1.3.5
   AMP + H2O => Adenosine + phosphate  (cytosol)
   Genes: 449673.7.peg.1738 or (449673.7.peg.380 and 449673.7.peg.381)
   Rhea 29378; KEGG R00183; MetaNetX MNXR102037

42. 5-Nucleotidase (dGMP), EC 3.1.3.5, 3.1.3.89
   dGMP + H2O => Deoxyguanosine + phosphate  (cytosol)
   Genes: 449673.7.peg.1738 or (449673.7.peg.380 and 449673.7.peg.381)
   Rhea 29382; KEGG R01968; MetaNetX MNXR102038

43. guanosine-3,5-bis(diphosphate) 3-diphosphatase, EC 3.1.7.2
   H2O + Guanosine 3,5-bis(diphosphate) => GDP + Diphosphate  (cytosol)
   Genes: 449673.7.peg.2971
   MetaNetX MNXR69771

44. ribonucleoside-triphosphate reductase (ATP), EC 1.17.4.2
   ATP + Reduced thioredoxin => dATP + H2O + Oxidized thioredoxin  (cytosol)
   Genes: 449673.7.peg.686
   KEGG R02014; MetaNetX MNXR104070

45. ribonucleoside-triphosphate reductase (GTP), EC 1.17.4.2
   GTP + Reduced thioredoxin => dGTP + H2O + Oxidized thioredoxin  (cytosol)
   Genes: 449673.7.peg.686
   KEGG R02020; MetaNetX MNXR104073

46. Nucleoside triphosphate tripolyhydrolase, EC 3.1.5.1
   dGTP + H2O => Deoxyguanosine + triphosphate(5-)  (cytosol)
   Genes: 449673.7.peg.2252 or 449673.7.peg.3196
   MetaNetX MNXR69563

47. adenylate kinase (Inorganic triphosphate), EC 2.7.4.3
   AMP + triphosphate(5-) <=> ADP + Diphosphate  (cytosol)
   Genes: 449673.7.peg.3177
   MetaNetX MNXR480

48. ribonucleoside-triphosphate reductase (UTP), EC 1.17.4.2
   Reduced thioredoxin + UTP => dUTP + H2O + Oxidized thioredoxin  (cytosol)
   Genes: 449673.7.peg.686
   KEGG R02023; MetaNetX MNXR104079

49. Sulfate Adenylyltransferase, EC 2.7.7.4
   ATP + H+ + sulfate => 5-adenylyl sulfate(2-) + Diphosphate  (cytosol)
   Genes: 449673.7.1634_10.peg or 449673.7.1635_9.peg
   KEGG R00529; MetaNetX MNXR104240

50. Adenylyl-Sulfate Kinase, EC 2.7.1.25
   5-adenylyl sulfate(2-) + ATP => ADP + H+ + Phosphoadenosine phosphosulfate  (cytosol)
   Genes: 449673.7.1633.peg
   Rhea 24155; KEGG R00509; MetaNetX MNXR95159

51. Thymidine Kinase (ATP:Thymidine), EC 2.7.1.145, 2.7.1.21
   ATP + Thymidine => ADP + dTMP + H+  (cytosol)
   Genes: 449673.7.peg.635
   KEGG R01567; MetaNetX MNXR104885

52. UMP Kinase, EC 2.7.4.14, 2.7.4.22, 2.7.4.4
   ATP + UMP <=> ADP + UDP  (cytosol)
   Genes: 449673.7.peg.3015
   KEGG R00158; MetaNetX MNXR105118

53. Uridine triphosphate:AMP phosphotransferase, EC 2.7.4.10
   AMP + UTP <=> ADP + UDP  (cytosol)
   Genes: 449673.7.3177_17.peg
   MetaNetX MNXR73615